Path2Models BMID000000142548: Carbon fixation pathways in prokaryotes
Organism: Lactobacillus plantarum ZJ316
14 reactions and 35 genes.
The model assigns no subsystems; reactions are grouped by the KEGG pathway of their KEGG reaction, so a group may be only a fragment of its pathway. Arrows are two-way because the pipeline did not curate directions.

1. acetyl-CoA:phosphate acetyltransferase, EC 2.3.1.8
   CoA + acetyl phosphate(2-) <=> acetyl-CoA(4-) + phosphate  (intracellular)
   Genes: zj316_0862

2. Acetyl-CoA:carbon-dioxide ligase (ADP-forming), EC 6.4.1.2
   H(+) + malonyl-CoA(5-) + ADP + phosphate <=> acetyl-CoA(4-) + ATP + bicarbonate  (intracellular)
   Genes: zj316_0551 or zj316_0727 or zj316_0728 or zj316_0729 or zj316_0730 or zj316_1674 or zj316_1676 or zj316_1677 or zj316_1678

3. Pyruvate:carbon-dioxide ligase (ADP-forming), EC 6.4.1.1
   pyruvate + ATP + bicarbonate <=> H(+) + oxaloacetate + ADP + phosphate  (intracellular)
   Genes: zj316_2137

4. phosphate:oxaloacetate carboxy-lyase (adding phosphate;phosphoenolpyruvate-forming), EC 4.1.1.31
   H(+) + oxaloacetate + phosphate <=> CO(2) + H2O + phosphoenolpyruvate  (intracellular)
   Genes: zj316_0056

5. pyruvate:ferredoxin 2-oxidoreductase (CoA-acetylating), EC 1.2.7.-, 1.2.7.1
   H(+) + CO(2) + reduced ferredoxin + acetyl-CoA(4-) <=> CoA + oxidized ferredoxin + pyruvate  (intracellular)
   Genes: zj316_2149 or zj316_2150 or zj316_2151 or zj316_2152 or zj316_3144

6. 2-oxoglutarate:ferredoxin oxidoreductase (decarboxylating), EC 1.2.7.3
   2 H(+) + CO(2) + 2 reduced ferredoxin + succinyl-CoA(5-) <=> CoA + 2 oxidized ferredoxin + 2-oxoglutarate  (intracellular)
   Genes: zj316_2149

7. ATP:pyruvate,water phosphotransferase, EC 2.7.9.2
   H2O + pyruvate + ATP <=> 2 H(+) + AMP + phosphoenolpyruvate + phosphate  (intracellular)
   Genes: zj316_1885 or zj316_1872

8. acetyl-CoA:oxaloacetate C-acetyltransferase [(pro-S)-carboxymethyl-forming, ADP-phosphorylating], EC 2.3.3.8, 4.1.3.6
   CoA + citrate + ATP <=> acetyl-CoA(4-) + oxaloacetate + ADP + phosphate  (intracellular)
   Genes: zj316_1138 or zj316_1139 or zj316_1140

9. ATP:acetate phosphotransferase, EC 2.7.2.1, 2.7.2.15
   acetyl phosphate(2-) + ADP <=> acetate + ATP  (intracellular)
   Genes: zj316_0415 or zj316_0505 or zj316_2227

10. Succinate:(acceptor) oxidoreductase, EC 1.3.5.1, 1.3.99.1
   H(+) + succinate(2-) + FAD <=> H(+) + FADH2 + fumarate(2-)  (intracellular)
   Genes: zj316_0120 or zj316_0430 or zj316_1149 or zj316_1469 or zj316_2982

11. (S)-malate hydro-lyase (fumarate-forming), EC 4.2.1.2
   H2O + fumarate(2-) <=> (S)-malate  (intracellular)
   Genes: zj316_1148

12. 5,10-methylenetetrahydrofolate:NADP+ oxidoreductase, EC 1.5.1.5
   (6R)-5,10-methylenetetrahydrofolate + NADP(+) <=> (6R)-5,10-methenyltetrahydrofolate + NADPH  (intracellular)
   Genes: zj316_1594

13. 5,10-Methenyltetrahydrofolate 5-hydrolase (decyclizing), EC 3.5.4.9, 6.3.4.3
   H2O + (6R)-5,10-methenyltetrahydrofolate <=> H(+) + 10-formyltetrahydrofolate(2-)  (intracellular)
   Genes: zj316_1594

14. Formate:tetrahydrofolate ligase (ADP-forming), EC 3.5.4.9, 6.3.4.3
   ATP + formate + (6S)-5,6,7,8-tetrahydrofolate <=> 10-formyltetrahydrofolate(2-) + ADP + phosphate  (intracellular)
   Genes: zj316_1767 or zj316_2611 or zj316_2612